Pathway: Vitamin B6 metabolism - Pseudoalteromonas translucida TAC125
KEGG pathway pha00750
Organism: Pseudoalteromonas translucida TAC125 (Prokaryotes > Bacteria > other Gammaproteobacteria > Pseudoalteromonas)
The steps and any description are KEGG's general ones. This genome's genes are matched to them by orthology.
Class: Metabolism > Metabolism of cofactors and vitamins

Pyridoxal phosphate biosynthesis, erythrose-4P => pyridoxal-P (module M00124, complete in this genome):
(1) D-Erythrose 4-phosphate <=> 4-Phospho-D-erythronate. D-Erythrose 4-phosphate + NAD+ + H2O <=> 4-Phospho-D-erythronate + NADH + H+ (R01825, EC 1.2.1.72). Catalysed by D-erythrose 4-phosphate dehydrogenase: epd (PSHAa0594).
(2) 4-Phospho-D-erythronate <=> 2-Oxo-3-hydroxy-4-phosphobutanoate. 4-Phospho-D-erythronate + NAD+ <=> 2-Oxo-3-hydroxy-4-phosphobutanoate + NADH + H+ (R04210, EC 1.1.1.290). Catalysed by erythronate-4-phosphate dehydrogenase: pdxB (PSHAa2079).
(3) 2-Oxo-3-hydroxy-4-phosphobutanoate <=> O-Phospho-4-hydroxy-L-threonine. O-Phospho-4-hydroxy-L-threonine + 2-Oxoglutarate <=> 2-Oxo-3-hydroxy-4-phosphobutanoate + L-Glutamate (R05085, EC 2.6.1.52). Catalysed by phosphoserine aminotransferase: serC (PSHAa1422).
(4) O-Phospho-4-hydroxy-L-threonine => 2-Amino-3-oxo-4-phosphonooxybutyrate. O-Phospho-4-hydroxy-L-threonine + NAD+ <=> 2-Amino-3-oxo-4-phosphonooxybutyrate + NADH + H+ (R05681, EC 1.1.1.262). Catalysed by 4-hydroxythreonine-4-phosphate dehydrogenase: pdxA (PSHAa2634).
(5) 2-Amino-3-oxo-4-phosphonooxybutyrate => 3-Amino-2-oxopropyl phosphate. 2-Amino-3-oxo-4-phosphonooxybutyrate <=> 3-Amino-2-oxopropyl phosphate + CO2 (R07406, EC 1.1.1.262). Catalysed by 4-hydroxythreonine-4-phosphate dehydrogenase: pdxA.
(6) 3-Amino-2-oxopropyl phosphate => Pyridoxine phosphate. 3-Amino-2-oxopropyl phosphate + 1-Deoxy-D-xylulose 5-phosphate <=> Pyridoxine phosphate + Orthophosphate + 2 H2O (R05838, EC 2.6.99.2). Catalysed by pyridoxine 5-phosphate synthase: pdxJ (PSHAa0735).
(7) Pyridoxine phosphate => Pyridoxal phosphate. Pyridoxine phosphate + Oxygen <=> Hydrogen peroxide + Pyridoxal phosphate (R00278, EC 1.4.3.5). Catalysed by pyridoxamine 5'-phosphate oxidase: pdxH (PSHAa0658).

Further reactions:
- O-Phospho-4-hydroxy-L-threonine => 4-Hydroxy-L-threonine. O-Phospho-4-hydroxy-L-threonine + H2O <=> 4-Hydroxy-L-threonine + Orthophosphate (R05086, EC 4.2.3.1). Catalysed by threonine synthase: thrC (PSHAa2377).
- Pyridoxine <=> Pyridoxal. Pyridoxine + Oxygen <=> Pyridoxal + Hydrogen peroxide (R01711, EC 1.4.3.5). Catalysed by pyridoxamine 5'-phosphate oxidase: pdxH.
- Pyridoxamine phosphate => Pyridoxal phosphate. Pyridoxamine phosphate + H2O + Oxygen <=> Pyridoxal phosphate + Ammonia + Hydrogen peroxide (R00277, EC 1.4.3.5). Catalysed by pyridoxamine 5'-phosphate oxidase: pdxH.
- Pyridoxamine <=> Pyridoxal. Pyridoxamine + H2O + Oxygen <=> Pyridoxal + Ammonia + Hydrogen peroxide (R01710, EC 1.4.3.5). Catalysed by pyridoxamine 5'-phosphate oxidase: pdxH.

Modules complete in this genome:
- Pyridoxal phosphate biosynthesis, erythrose-4P => pyridoxal-P (M00124)
